1538463.5 (emmamglass/ProbioticsAndWomensHealth): Chlorocyclohexane and chlorobenzene degradation
Organism: Nocardia donostiensis
21 reactions and 19 genes.
The model file names no subsystems; reactions are grouped by the subsystem or pathway that their identifiers have in BiGG, VMH, KEGG or MetaCyc, so a group may be only a fragment of its pathway.
Identifiers like krs:EQG70_02220 are KEGG genes, often of other species, which seem to stand in for this genome's matching genes.

1. rxn06904 (rxn06904_c), EC 1.3.1.32
   2-Chloromaleylacetate + NADH <-> NAD + Cl- + Maleylacetate  (cytosol)
   Genes: krs:EQG70_02220

2. 2,4-dichloro-3-oxoadipate:NADP+ oxidoreductase (rxn16000_c), EC 1.3.1.32
   2,3,5-Trichloromaleylacetate + 2 NADPH + H+ <-> 2,4-Dichloro-3-oxoadipate + 2 NADP + Cl-  (cytosol)
   Genes: krs:EQG70_02220

3. 2,4-dichloro-3-oxoadipate:NAD+ oxidoreductase (rxn15999_c), EC 1.3.1.32
   2 NADH + H+ + 2,3,5-Trichloromaleylacetate <-> 2,4-Dichloro-3-oxoadipate + 2 NAD + Cl-  (cytosol)
   Genes: krs:EQG70_02220

4. 3-oxoadipate:NAD(P)+ oxidoreductase (rxn04663_c), EC 1.3.1.32
   2,5-Dichloro-4-oxohex-2-enedioate + 2 NADH + H+ <-> 2-Chloro-3-oxoadipate + 2 NAD + Cl-  (cytosol)
   Genes: krs:EQG70_02220

5. Chloroacetic acid halidohydrolase (rxn03599_c), EC 3.8.1.2, 3.8.1.3
   Chloroacetic acid + H2O <-> Glycolate + H+ + Cl-  (cytosol)
   Genes: mff:MFFC18_14860 or ncy:NOCYR_4160 or rpon:G3256_09775 or buz:AYM40_22975

6. LINB2-RXN (rxn20041_c), EC 3.8.1.5
   2,4,5-Trichloro-2,5-cyclohexadiene-1-ol + H2O <-> 2,5-Dichloro-2,5-cyclohexadiene-1,4-diol + H+ + Cl-  (cytosol)
   Genes: ncy:NOCYR_0659 or hme:HFX_2390 or rhoz:GXP67_10580

7. 1,3,4,6-Tetrachloro-1,4-cyclohexadiene chlorohydrolase (rxn20040_c), EC 3.8.1.5
   1,3,4,6-Tetrachloro-1,4-cyclohexadiene + H2O <-> H+ + Cl- + 2,4,5-Trichloro-2,5-cyclohexadiene-1-ol  (cytosol)
   Genes: ncy:NOCYR_0659 or hme:HFX_2390 or rhoz:GXP67_10580

8. beta-hexachlorocyclohexane halidohydrolase (rxn07484_c), EC 3.8.1.5
   beta-BHC + H2O <-> beta-2,3,4,5,6-Pentachlorocyclohexanol + H+ + Cl-  (cytosol)
   Genes: ncy:NOCYR_0659 or hme:HFX_2390 or rhoz:GXP67_10580

9. beta-2,3,4,5,6-Pentachlorocyclohexanol halidohydrolase (rxn07485_c), EC 3.8.1.5
   H2O + beta-2,3,4,5,6-Pentachlorocyclohexanol <-> beta-2,3,5,6-Tetrachloro-1,4-cyclohexanediol + H+ + Cl-  (cytosol)
   Genes: ncy:NOCYR_0659 or hme:HFX_2390 or rhoz:GXP67_10580

10. rxn03691 (rxn03691_c), EC 5.5.1.1
   3-Chloro-cis,cis-muconate + H+ <-> Protoanemonin + CO2 + Cl-  (cytosol)
   Genes: roa:Pd630_LPD06567

11. LINA1-RXN (rxn20036_c), EC 4.5.1.-
   Benzene hexachloride <-> gamma-Pentachlorocyclohexene + H+ + Cl-  (cytosol)
   Genes: sphm:G432_20555

12. LINA2-RXN (rxn20037_c), EC 4.5.1.-
   gamma-Pentachlorocyclohexene <-> H+ + Cl- + 1,3,4,6-Tetrachloro-1,4-cyclohexadiene  (cytosol)
   Genes: sphm:G432_20555

13. Protoanemonin lactonohydrolase (rxn03800_c), EC 3.1.1.45
   Protoanemonin + H2O <-> cis-Acetylacrylate + H+  (cytosol)
   Genes: mtai:Mtai_v1c03880 or llu:AKJ09_01258 or dpg:DESPIGER_0862 or nah:F5544_16745 or jab:VN23_09965 or ncy:NOCYR_0185

14. 4-carboxymethylenebut-2-en-4-olide lactonohydrolase (rxn38509_c), EC 3.1.1.45
   trans-4-Carboxymethylenebut-2-en-4-olide + H2O <-> H+ + Maleylacetate  (cytosol)
   Genes: mtai:Mtai_v1c03880 or llu:AKJ09_01258 or dpg:DESPIGER_0862 or nah:F5544_16745 or jab:VN23_09965 or ncy:NOCYR_0185

15. 4-Carboxymethylenebut-2-en-4-olide lactonohydrolase (rxn38059_c), EC 3.1.1.45
   4-Carboxymethylenebut-2-en-4-olide + H2O <-> H+ + Maleylacetate  (cytosol)
   Genes: mtai:Mtai_v1c03880 or llu:AKJ09_01258 or dpg:DESPIGER_0862 or nah:F5544_16745 or jab:VN23_09965 or ncy:NOCYR_0185

16. 4-carboxymethylenebut-2-en-4-olide lactonohydrolase (rxn04650_c), EC 3.1.1.45
   2,5-Dichloro-carboxymethylenebut-2-en-4-olide + H2O -> 2,5-Dichloro-4-oxohex-2-enedioate + H+  (cytosol)
   Genes: mtai:Mtai_v1c03880 or llu:AKJ09_01258 or dpg:DESPIGER_0862 or nah:F5544_16745 or jab:VN23_09965 or ncy:NOCYR_0185

17. 2,3,5-trichlorodienelactone lactonohydrolase (rxn15998_c), EC 3.1.1.45
   2,3,5-Trichlorodienelactone + H2O -> 2,3,5-Trichloromaleylacetate + H+  (cytosol)
   Genes: mtai:Mtai_v1c03880 or llu:AKJ09_01258 or dpg:DESPIGER_0862 or nah:F5544_16745 or jab:VN23_09965 or ncy:NOCYR_0185

18. rxn03706 (rxn03706_c), EC 1.13.11.2
   4-Chlorocatechol + O2 -> 5-Chloro-2-hydroxymuconic semialdehyde + H+  (cytosol)
   Genes: ote:Oter_2282

19. 3-chlorocatechol:oxygen 1,2-oxidoreductase (decyclizing) (rxn07618_c), EC 1.13.11.39
   3-Chlorocatechol + O2 -> 3-Chloro-2-hydroxymuconic semialdehyde + H+  (cytosol)
   Genes: psd:DSC_09355

20. rxn02969 (rxn02969_c), EC 1.13.11.1
   4-Chlorocatechol + O2 -> 3-Chloro-cis,cis-muconate + 2 H+  (cytosol)
   Genes: rha:RHA1_ro02373

21. tetrachlorocatechol:oxygen 1,2-oxidoreductase (rxn15996_c), EC 1.13.11.1
   Tetrachloro-1,2-benzenediol + O2 -> Tetrachloro-cis,cis-muconate + H+  (cytosol)
   Genes: rha:RHA1_ro02373

Genes: krs:EQG70_02220, mtai:Mtai_v1c03880, llu:AKJ09_01258, dpg:DESPIGER_0862, nah:F5544_16745, jab:VN23_09965, ncy:NOCYR_0185, mff:MFFC18_14860, ncy:NOCYR_4160, rpon:G3256_09775, buz:AYM40_22975, ote:Oter_2282, psd:DSC_09355, ncy:NOCYR_0659, hme:HFX_2390, rhoz:GXP67_10580, roa:Pd630_LPD06567, rha:RHA1_ro02373, sphm:G432_20555